Lactobacillus rhamnosus strain 116 (Tjmoutinho/Lactobacillus): Retinol metabolism
Organism: Lacticaseibacillus rhamnosus
4 reactions and 3 genes.
The model file names no subsystems; reactions are grouped by the subsystem or pathway that their identifiers have in BiGG, VMH, KEGG or MetaCyc, so a group may be only a fragment of its pathway.

reaction | equation | compartment | EC | gene rule | PMID
rxn01701_c: Palmitoyl-CoA:retinol O-acyltransferase | Palmitoyl-CoA + Retinol <=> CoA + Retinol palmitate | cytosol | 2.3.1.76 | 47715__SBML_DOTWSBML_DOT__peg_._115 | -
rxn06160_c: Acyl-CoA:retinol O-acyltransferase | Retinol + Acyl-CoA <=> CoA + H+ + Retinyl ester | cytosol | 2.3.1.76 | 47715__SBML_DOTWSBML_DOT__peg_._115 | -
rxn01530_c: Retinol:NAD+ oxidoreductase | NAD + Retinol <=> NADH + H+ + Retinal | cytosol | 1.1.1.1, 1.1.1.105 | 47715__SBML_DOTWSBML_DOT__peg_._1058 or 47715__SBML_DOTWSBML_DOT__peg_._1580 | -
rxn11892_c: Palmitoyl-CoA:retinol O-acyltransferase | Palmitoyl-CoA + 11-cis-Retinol <=> CoA + 11-cis-Retinyl palmitate | cytosol | 2.3.1.76 | 47715__SBML_DOTWSBML_DOT__peg_._115 | -

Genes: 47715__SBML_DOTWSBML_DOT__peg_._115, 47715__SBML_DOTWSBML_DOT__peg_._1058, 47715__SBML_DOTWSBML_DOT__peg_._1580